Methane metabolism in Clostridium perfringens C str JGS1495
Subsystem of AGORA2 Clostridium perfringens C str JGS1495, a genome-scale metabolic model of Clostridium perfringens C str JGS1495, version 2.01. It holds 4 reactions and 3 genes.

1. 6-phospho-3-hexuloisomerase (6P3HXI), EC 5.3.1.27
   D-arabino-6-Phospho-hex-3-ulose ⇌ D-Fructose 6-phosphate  (cytosol)
   Genes: WP_003454000.1
   MetaNetX MNXR85335

2. alpha,beta-Dihydroxyethyl-TPP:formaldehyde glycolaldehydetransferase (FALDGAT)
   alpha,beta-Dihydroxyethyl-ThDP + formaldehyde ⇌ glycerone + H+ + Thiamine diphosphate  (cytosol)
   Genes: WP_003451457.1

3. D-Xylulose-5-phosphate:formaldehyde glycolaldehydetransferase (X5PGAT)
   formaldehyde + D-xylulose 5-phosphate(2-) ⇌ glycerone + Glyceraldehyde 3-phosphate  (cytosol)
   Genes: WP_003451457.1

4. 5,10-Methylenetetrahydromethanopterin: NADP+ Oxidoreductase (MTHMOR)
   5,10-Methylenetetrahydromethanopterin + NADP+ ⇌ 5,10-Methenyl-5,6,7,8-tetrahydromethanopterin + NADPH  (cytosol)
   Genes: WP_003449450.1